# Quorum sensing - Methanosarcina mazei S-6
KEGG pathway mmj02024
Organism: Methanosarcina mazei S-6 (Prokaryotes > Archaea > Methanobacteriota > Methanosarcina)
Genes are placed on KEGG's reference pathway by orthology. The organism may not use every step.
Class: Cellular Processes > Cellular community - prokaryotes

Quorum sensing (QS) is a regulatory system that allows bacteria to share information about cell density and adjust gene expression accordingly. All QS bacteria produce and release chemical signal molecules called autoinducers (AIs) that increase in concentration as a function of cell density. The most commonly studied AIs belong to one of the following three categories: acylated homoserine lactones, also referred to as AI-1, used by Gram-negative bacteria; peptide signals, used by Gram-positive bacteria; and AI-2, used by both Gram-negative and Gram-positive bacteria. QS can be divided into at least 4 steps: production of AIs by the bacterial cell; release of AIs, either actively or passively, into the surrounding environment; recognition of AIs by specific receptors; and leading to changes in gene regulation once they exceed a threshold concentration. The processes controlled by QS include virulence, competence, conjugation, antibiotic production, motility, sporulation, and biofilm formation.

## Genes
* MSMAS_1908: Anthranilate synthase, aminase component [K01657; EC 4.1.3.27]
* MSMAS_1909: Anthranilate synthase, amidotransferase component [K01658; EC 4.1.3.27]
* MSMAS_1322: Dipeptide-binding ABC transporter, periplasmic substrate-binding component [K02035]
* MSMAS_1323: Dipeptide-binding ABC transporter, periplasmic substrate-binding component [K02035]
* MSMAS_1361: Oligopeptide ABC transporter, periplasmic oligopeptide-binding protein OppA [K02035]
* MSMAS_2139: ABC transporter, solute-binding protein [K02035]
* MSMAS_2240: Oligopeptide ABC transporter, periplasmic oligopeptide-binding protein OppA [K02035]
* MSMAS_2825: Oligopeptide ABC transporter, periplasmic oligopeptide-binding protein OppA [K02035]
* MSMAS_1321: Dipeptide transport system permease protein DppB [K02033]
* MSMAS_1362: Oligopeptide transport system permease protein OppB [K02033]
* MSMAS_2138: Dipeptide transport system permease protein DppB [K02033]
* MSMAS_2242: Oligopeptide transport system permease protein OppB [K02033]
* MSMAS_2826: Oligopeptide transport system permease protein OppB [K02033]
* MSMAS_1320: Dipeptide transport system permease protein DppC [K02034]
* MSMAS_1363: Oligopeptide transport system permease protein OppC [K02034]
* MSMAS_2137: Dipeptide transport system permease protein DppC [K02034]
* MSMAS_2243: Dipeptide transport system permease protein DppC [K02034]
* MSMAS_2827: Oligopeptide transport system permease protein OppC [K02034]
* MSMAS_1319: Dipeptide transport ATP-binding protein DppD [K02031]
* MSMAS_1359: Oligopeptide transport system permease protein OppB [K02031]
* MSMAS_2136: ABC transporter, ATP-binding protein [K02031]
* MSMAS_2244: Dipeptide transport ATP-binding protein DppD [K02031]
* MSMAS_2828: Oligopeptide transport system permease protein OppB [K02031]
* MSMAS_1318: Dipeptide transport ATP-binding protein DppF [K02032]
* MSMAS_1360: Oligopeptide transport ATP-binding protein OppF [K02032]
* MSMAS_2135: Dipeptide transport ATP-binding protein DppF [K02032]
* MSMAS_2829: Oligopeptide transport ATP-binding protein OppF [K02032]
* MSMAS_2537: Preprotein translocase secY subunit [K03076]
* MSMAS_0495: Signal recognition particle 54 kDa protein [K03110]
* MSMAS_0048: Signal recognition particle, subunit Ffh SRP54 [K03106; EC 3.6.5.4]
